Lactobacillus coryniformis subsp. coryniformis CECT 5711 (Tjmoutinho/Lactobacillus): Retinol metabolism
Organism: Loigolactobacillus coryniformis subsp. coryniformis CECT 5711
4 reactions and 2 genes.
The model file names no subsystems; reactions are grouped by the subsystem or pathway that their identifiers have in BiGG, VMH, KEGG or MetaCyc, so a group may be only a fragment of its pathway.

reaction | equation | compartment | EC | gene rule | PMID
rxn01701_c: Palmitoyl-CoA:retinol O-acyltransferase | Palmitoyl-CoA + Retinol <=> CoA + Retinol palmitate | cytosol | 2.3.1.76 | 1185325_._3_._peg_._877 | -
rxn06160_c: Acyl-CoA:retinol O-acyltransferase | Retinol + Acyl-CoA <=> CoA + H+ + Retinyl ester | cytosol | 2.3.1.76 | 1185325_._3_._peg_._877 | -
rxn01530_c: Retinol:NAD+ oxidoreductase | NAD + Retinol <=> NADH + H+ + Retinal | cytosol | 1.1.1.1, 1.1.1.105 | 1185325_._3_._peg_._2224 | -
rxn11892_c: Palmitoyl-CoA:retinol O-acyltransferase | Palmitoyl-CoA + 11-cis-Retinol <=> CoA + 11-cis-Retinyl palmitate | cytosol | 2.3.1.76 | 1185325_._3_._peg_._877 | -